One subsystem of M1_S149.asm1 (Gibbons-Lab/2023_cdiff_venturelli), a genome-scale metabolic model of an organism or community that the file does not name: 12 reactions and 18 genes.
The model file names no subsystems; reactions are grouped by the subsystem or pathway that their identifiers have in BiGG, VMH, KEGG or MetaCyc, so a group may be only a fragment of its pathway.

1. 3-deoxy-D-arabino-heptulosonate 7-phosphate synthetase, EC 2.5.1.54
   D-Erythrose 4-phosphate + H2O + Phosphoenolpyruvate -> 2-Dehydro-3-deoxy-D-arabino-heptonate 7-phosphate + Phosphate  (cytosol)
   Genes: M1_S149_k141_52_264 or M1_S149_k141_92_139

2. 3-dehydroquinate synthase, EC 4.2.3.4
   2-Dehydro-3-deoxy-D-arabino-heptonate 7-phosphate -> 3-Dehydroquinate + Phosphate  (cytosol)
   Genes: M1_S149_k141_52_263

3. 3-dehydroquinate dehydratase, irreversible, EC 4.2.1.10
   3-Dehydroquinate -> 3-Dehydroshikimate + H2O  (cytosol)
   Genes: M1_S149_k141_175_324 or M1_S149_k141_52_59 or M1_S149_k141_59_52

4. Shikimate dehydrogenase, EC 1.1.1.25, 1.1.1.282
   3-Dehydroshikimate + H+ + NADPH <-> NADP+ + Shikimate  (cytosol)
   Genes: M1_S149_k141_28_12 or M1_S149_k141_52_259

5. Shikimate kinase, EC 2.7.1.71
   ATP + Shikimate -> ADP + H+ + Shikimate 5-phosphate  (cytosol)
   Genes: M1_S149_k141_52_258

6. 3-phosphoshikimate 1-carboxyvinyltransferase, EC 2.5.1.19
   Phosphoenolpyruvate + Shikimate 5-phosphate <-> 5-O-(1-Carboxyvinyl)-3-phosphoshikimate + Phosphate  (cytosol)
   Genes: M1_S149_k141_52_262

7. Chorismate synthase, EC 4.2.3.5
   5-O-(1-Carboxyvinyl)-3-phosphoshikimate -> Chorismate + Phosphate  (cytosol)
   Genes: M1_S149_k141_52_261

8. Chorismate mutase, EC 5.4.99.5
   Chorismate -> Prephenate  (cytosol)
   Genes: M1_S149_k141_52_260

9. Prephenate dehydrogenase, EC 1.3.1.12
   NAD+ + Prephenate -> 3-(4-Hydroxyphenyl)pyruvate + CO2 + NADH  (cytosol)
   Genes: M1_S149_k141_52_257

10. Tyrosine transaminase, EC 2.6.1.1, 2.6.1.5, 2.6.1.57, 2.6.1.9
   2-Oxoglutarate + L-Tyrosine <-> 3-(4-Hydroxyphenyl)pyruvate + L-Glutamate  (cytosol)
   Genes: M1_S149_k141_169_3 or M1_S149_k141_171_210 or M1_S149_k141_172_67 or M1_S149_k141_175_341 or M1_S149_k141_92_18

11. Phenylalanine transaminase, EC 2.6.1.1, 2.6.1.5, 2.6.1.57, 2.6.1.9
   2-Oxoglutarate + L-Phenylalanine <-> L-Glutamate + Phenylpyruvate  (cytosol)
   Genes: M1_S149_k141_169_3 or M1_S149_k141_171_210 or M1_S149_k141_172_67 or M1_S149_k141_175_341 or M1_S149_k141_92_18

12. Prephenate dehydratase, EC 4.2.1.51, 4.2.1.91
   H+ + Prephenate -> CO2 + H2O + Phenylpyruvate  (cytosol)
   Genes: M1_S149_k141_52_260

Genes: M1_S149_k141_52_260, M1_S149_k141_52_261, M1_S149_k141_52_264, M1_S149_k141_92_139, M1_S149_k141_52_263, M1_S149_k141_175_324, M1_S149_k141_52_59, M1_S149_k141_59_52, M1_S149_k141_169_3, M1_S149_k141_171_210, M1_S149_k141_172_67, M1_S149_k141_175_341, M1_S149_k141_92_18, M1_S149_k141_52_257, M1_S149_k141_52_262, M1_S149_k141_28_12, M1_S149_k141_52_259, M1_S149_k141_52_258

Subsystem: Tyrosine, Tryptophan, and Phenylalanine Metabolism